One subsystem of Generated by homology with MetaCyc database (JunGeng/Microbiota-D3), a genome-scale metabolic model of Akkermansia muciniphila: 6 reactions and 6 genes.

reaction | equation | compartment | EC | gene rule | PMID
fumarase;fumarate hydratase;fumarase C;fumarase A;fumarase B | (S)-malate <=> fumarate + H2O | system | 4.2.1.2 | GOZ73_RS11705 | -
succinyl-CoA synthetase (ADP-forming);succinate-CoA ligase;Succinyl-CoA ligase;succinyl-CoA ligase | ATP + CoA + succinate <=> ADP + phosphate + succinyl-CoA | system | 6.2.1.5 | WP_012420745.1 or WP_012420746.1 | -
malate dehydrogenase;malate dehydrogenase (NAD-linked);malate dehydrogenase (NAD) | (S)-malate + NAD+ <=> NADH + oxaloacetate + H+ | system | 1.1.1.37 | GOZ73_RS07615 | -
citrate synthase | acetyl-CoA + oxaloacetate + H2O => citrate + CoA + H+ | system | 2.3.3.16, 2.3.3.1 | GOZ73_RS08850 | -
citrate hydro-lyase;citrate dehydratase;citrate hydro-lyase (cis-aconitate-forming);aconitase;aconitate hydratase;Cytoplasmic aconitate hydratase | citrate <=> cis-aconitate + H2O | system | - | WP_012419951.1 | -
D-threo-isocitrate hydro-lyase (cis-aconitate-forming);aconitate hydratase;aconitase | cis-aconitate + H2O <=> D-threo-isocitrate | system | - | WP_012419951.1 | -

Genes: GOZ73_RS11705, GOZ73_RS08850, WP_012419951.1, WP_012420745.1, WP_012420746.1, GOZ73_RS07615

Subsystem: TCA cycle V (2-oxoglutarate:ferredoxin oxidoreductase)